rk_E_siliculosus (natJimenez/eukaryo_methods): Starch and sucrose metabolism
Organism: an organism or community that the file does not name
10 reactions and 18 genes.
The model file names no subsystems; reactions are grouped by the subsystem or pathway that their identifiers have in BiGG, VMH, KEGG or MetaCyc, so a group may be only a fragment of its pathway.

1. cellobiose glucohydrolase (MNXR146825), EC 3.2.1.21
   H2O + Cellobiose ⇌ 2 beta-D-Glucose  (system)
   Genes: CBJ30694.1 or CBN79091.1 or CBN79266.1 or CBN77639.1
   Note: Included by getKEGGModelForOrganism (using HMMs)

2. maltose glucohydrolase (MNXR101350), EC 3.2.1.20
   H2O + Maltose ⇌ 2 D-Glucose  (system)
   Genes: CBJ27640.1
   Note: Included by getKEGGModelForOrganism (using HMMs)

3. alpha,alpha-trehalose glucohydrolase (MNXR95163), EC 3.2.1.28
   H2O + alpha,alpha-Trehalose ⇌ 2 D-Glucose  (system)
   Genes: CBJ29799.1 or CBJ33981.1
   Note: Included by getKEGGModelForOrganism (using HMMs)

4. cellobiose glucohydrolase (MNXR151541), EC 3.2.1.21, 3.2.1.74
   H2O + Cellobiose ⇌ 2 D-Glucose  (system)
   Genes: CBJ30694.1 or CBN79091.1 or CBN79266.1 or CBN77639.1
   Note: Included by getKEGGModelForOrganism (using HMMs)

5. D-Glucoside glucohydrolase (MNXR108230), EC 3.2.1.21
   H2O + beta-D-Glucoside ⇌ D-Glucose + ROH  (system)
   Genes: CBJ30694.1 or CBN79091.1 or CBN79266.1 or CBN77639.1
   Note: Included by getKEGGModelForOrganism (using HMMs)

6. sucrose alpha-glucohydrolase (MNXR146364), EC 3.2.1.20, 3.2.1.26, 3.2.1.48
   H2O + Sucrose ⇌ alpha-D-Glucose + beta-D-Fructose  (system)
   Genes: CBJ27640.1
   Note: Included by getKEGGModelForOrganism (using HMMs)

7. UDP-D-glucuronate carboxy-lyase (UDP-D-xylose-forming) (MNXR105068), EC 4.1.1.35
   UDP-glucuronate ⇌ CO2 + UDP-D-xylose  (system)
   Genes: CBJ48392.1 or CBJ34065.1
   Note: Included by getKEGGModelForOrganism (using HMMs)

8. UDP-glucuronate 4-epimerase (MNXR188960), EC 5.1.3.6
   UDP-glucuronate ⇌ UDP-D-galacturonate  (system)
   Genes: CBJ29234.1
   Note: Included by getKEGGModelForOrganism (using HMMs)

9. UDPglucose:D-glucose-6-phosphate 1-alpha-D-glucosyltransferase (MNXR152260), EC 2.4.1.15
   UDP-glucose + alpha-D-Glucose 6-phosphate ⇌ UDP + alpha,alpha'-Trehalose 6-phosphate  (system)
   Genes: CBN75020.1 or CBN77575.1 or CBJ31301.1 or CBJ29609.1 or CBJ26827.1 or CBJ48636.1
   Note: Included by getKEGGModelForOrganism (using HMMs)

10. Trehalose-6-phosphate phosphohydrolase (MNXR104926), EC 3.1.3.12
   H2O + alpha,alpha'-Trehalose 6-phosphate ⇌ Orthophosphate + alpha,alpha-Trehalose  (system)
   Genes: CBN75020.1 or CBN77575.1 or CBJ31301.1 or CBJ29609.1 or CBJ26827.1 or CBJ48636.1 or CBN79189.1 or CBJ34088.1
   Note: Included by getKEGGModelForOrganism (using HMMs)

Genes: CBJ29799.1, CBJ33981.1, CBJ30694.1, CBN79091.1, CBN79266.1, CBN77639.1, CBJ27640.1, CBJ48392.1, CBJ34065.1, CBJ29234.1, CBN75020.1, CBN77575.1, CBJ31301.1, CBJ29609.1, CBJ26827.1, CBJ48636.1, CBN79189.1, CBJ34088.1